AGORA2 Escherichia coli J53: Glycerophospholipid metabolism (part 2 of 2)
Organism: Escherichia coli J53
202 reactions and 68 genes.

reaction | equation | compartment | EC | gene rule | PMID
G3PATI14: isotetradecanoyl-glycerol-3-phosphate O-acyltransferase | Glycerol 3-phosphate + H+ + fa1coa,Iso-C14:0 CoA Isotetradecanoyl-CoA => 1-isotetradecanoyl-sn-glycerol 3-phosphate (12-methyl-tridecanoyl, iso-C14) + CoA | cytosol | 2.3.1.15 | (OQE_RS01330 or WP_001272796.1) or (OQE_RS08140 and OQE_RS0120970) | -
ACOAAGPATI14: isotetradecanoyl-1-acylglycerol-3-phosphate O-acyltransferase | 1-isotetradecanoyl-sn-glycerol 3-phosphate (12-methyl-tridecanoyl, iso-C14) + fa1coa,Iso-C14:0 CoA Isotetradecanoyl-CoA => CoA + H+ + 1,2-diisotetradecanoyl-sn-glycerol 3-phosphate (12-methyl-tridecanoyl, iso-C14) | cytosol | 2.3.1.51 | OQE_RS17115 or WP_000965722.1 | -
DASYNI14: isotetradecanoyl-phosphatidate cytidylyltransferase | CTP + H+ + 1,2-diisotetradecanoyl-sn-glycerol 3-phosphate (12-methyl-tridecanoyl, iso-C14) => CDP-1,2-diisotetradecanoylglycerol (12-methyl-tridecanoyl, iso-C14) + Diphosphate | cytosol | 2.7.7.41 | OQE_RS09615 or WP_000922446.1 or OQE_RS03375 | -
PGSAI14: isotetradecanoyl-CDPdiacylglycerolsn-glycerol-3-phosphate 3-phosphatidyltransferase | CDP-1,2-diisotetradecanoylglycerol (12-methyl-tridecanoyl, iso-C14) + Glycerol 3-phosphate => CMP + H+ + Phosphatidylglycerophosphate (12-methyltridecanoyl, iso-C14) | cytosol | 2.7.8.5 | WP_001160187.1 or OQE_RS11985 or OQE_RS09610 | -
PGPPI14: isotetradecanoyl-Phosphatidylglycerophosphate phosphohydrolase | H2O + Phosphatidylglycerophosphate (12-methyltridecanoyl, iso-C14) => Phosphatidylglycerol (12-methyltridecanoyl, iso-C14) + phosphate | cytosol | 3.1.3.27 | (OQE_RS04900 or WP_000154044.1) or (OQE_RS0121985 or WP_001256538.1) | -
PSSAI14: isotetradecanoyl-CDPdiacylglycerol-serine O-phosphatidyltransferase | CDP-1,2-diisotetradecanoylglycerol (12-methyl-tridecanoyl, iso-C14) + L-serine => CMP + H+ + Phosphatidylserine (12-methyl-tridecanoyl, iso-C14) | cytosol | 2.7.8.8 | OQE_RS15165 | -
PSDI14: isotetradecanoyl-phosphatidylserine decarboxylase | H+ + Phosphatidylserine (12-methyl-tridecanoyl, iso-C14) => CO2 + Phosphatidylethanolamine (12-methyl-tridecanoyl, iso-C14) | cytosol | 4.1.1.65 | OQE_RS01930 | -
G3PATI15: isopentadecanoyl-glycerol-3-phosphate O-acyltransferase | Glycerol 3-phosphate + H+ + fa3coa,Iso-C15:0 CoA Isopentadecanoyl-CoA => 1-isopentadecanoyl-sn-glycerol 3-phosphate (13-methyl-tetradecanoyl, iso-C15) + CoA | cytosol | 2.3.1.15 | (WP_001272796.1 or OQE_RS01330) or (OQE_RS08140 and OQE_RS0120970) | -
ACOAAGPATI15: isopentadecanoyl-1-acylglycerol-3-phosphate O-acyltransferase | 1-isopentadecanoyl-sn-glycerol 3-phosphate (13-methyl-tetradecanoyl, iso-C15) + fa3coa,Iso-C15:0 CoA Isopentadecanoyl-CoA => CoA + H+ + 1,2-diisopentadecanoyl-sn-glycerol 3-phosphate (13-methyl-tetradecanoyl, iso-C15) | cytosol | 2.3.1.51 | OQE_RS17115 or WP_000965722.1 | -
DASYNI15: isopentadecanoyl-phosphatidate cytidylyltransferase | CTP + H+ + 1,2-diisopentadecanoyl-sn-glycerol 3-phosphate (13-methyl-tetradecanoyl, iso-C15) => CDP-1,2-diisopentadecanoylglycerol (13-methyl-tetradecanoyl, iso-C15) + Diphosphate | cytosol | 2.7.7.41 | WP_000922446.1 or OQE_RS03375 or OQE_RS09615 | -
PGSAI15: isopentadecanoyl-CDPdiacylglycerolsn-glycerol-3-phosphate 3-phosphatidyltransferase | CDP-1,2-diisopentadecanoylglycerol (13-methyl-tetradecanoyl, iso-C15) + Glycerol 3-phosphate => CMP + H+ + Phosphatidylglycerophosphate (13-methyltetradecanoyl, iso-C15) | cytosol | 2.7.8.5 | OQE_RS09610 or WP_001160187.1 or OQE_RS11985 | -
PGPPI15: isopentadecanoyl-Phosphatidylglycerophosphate phosphohydrolase | H2O + Phosphatidylglycerophosphate (13-methyltetradecanoyl, iso-C15) => Phosphatidylglycerol (13-methyltetradecanoyl, iso-C15) + phosphate | cytosol | 3.1.3.27 | (WP_000154044.1 or OQE_RS04900) or (WP_001256538.1 or OQE_RS0121985) | -
PSSAI15: isopentadecanoyl-CDPdiacylglycerol-serine O-phosphatidyltransferase | CDP-1,2-diisopentadecanoylglycerol (13-methyl-tetradecanoyl, iso-C15) + L-serine => CMP + H+ + Phosphatidylserine (13-methyl-tetradecanoyl, iso-C15) | cytosol | 2.7.8.8 | OQE_RS15165 | -
PSDI15: isopentadecanoyl-phosphatidylserine decarboxylase | H+ + Phosphatidylserine (13-methyl-tetradecanoyl, iso-C15) => CO2 + Phosphatidylethanolamine (13-methyl-tetradecanoyl, iso-C15) | cytosol | 4.1.1.65 | OQE_RS01930 | -
G3PATI16: isohexadecanoyl-glycerol-3-phosphate O-acyltransferase | Glycerol 3-phosphate + H+ + fa6coa,Iso-C16:0 CoA Isohexadecanoyl-CoA => 1-isohexadecanoyl-sn-glycerol 3-phosphate (14-methyl-pentadecanoyl, iso-C16) + CoA | cytosol | 2.3.1.15 | (OQE_RS01330 or WP_001272796.1) or (OQE_RS08140 and OQE_RS0120970) | -
ACOAAGPATI16: isohexadecanoyl-1-acylglycerol-3-phosphate O-acyltransferase | 1-isohexadecanoyl-sn-glycerol 3-phosphate (14-methyl-pentadecanoyl, iso-C16) + fa6coa,Iso-C16:0 CoA Isohexadecanoyl-CoA => CoA + H+ + 1,2-diisohexadecanoyl-sn-glycerol 3-phosphate (14-methyl-pentadecanoyl, iso-C16) | cytosol | 2.3.1.51 | OQE_RS17115 or WP_000965722.1 | -
DASYNI16: isohexadecanoyl-phosphatidate cytidylyltransferase | CTP + H+ + 1,2-diisohexadecanoyl-sn-glycerol 3-phosphate (14-methyl-pentadecanoyl, iso-C16) => CDP-1,2-diisohexadecanoylglycerol (14-methyl-pentadecanoyl, iso-C16) + Diphosphate | cytosol | 2.7.7.41 | WP_000922446.1 or OQE_RS03375 or OQE_RS09615 | -
PGSAI16: isohexadecanoyl-CDPdiacylglycerolsn-glycerol-3-phosphate 3-phosphatidyltransferase | CDP-1,2-diisohexadecanoylglycerol (14-methyl-pentadecanoyl, iso-C16) + Glycerol 3-phosphate => CMP + H+ + Phosphatidylglycerophosphate (14-methylpentadecanoyl, iso-C16) | cytosol | 2.7.8.5 | WP_001160187.1 or OQE_RS11985 or OQE_RS09610 | -
PGPPI16: isohexadecanoyl-Phosphatidylglycerophosphate phosphohydrolase | H2O + Phosphatidylglycerophosphate (14-methylpentadecanoyl, iso-C16) => Phosphatidylglycerol (14-methylpentadecanoyl, iso-C16) + phosphate | cytosol | 3.1.3.27 | (WP_000154044.1 or OQE_RS04900) or (WP_001256538.1 or OQE_RS0121985) | -
PSSAI16: isohexadecanoyl-CDPdiacylglycerol-serine O-phosphatidyltransferase | CDP-1,2-diisohexadecanoylglycerol (14-methyl-pentadecanoyl, iso-C16) + L-serine => CMP + H+ + Phosphatidylserine (14-methyl-pentadecanoyl, iso-C16) | cytosol | 2.7.8.8 | OQE_RS15165 | -
PSDI16: isohexadecanoyl-phosphatidylserine decarboxylase | H+ + Phosphatidylserine (14-methyl-pentadecanoyl, iso-C16) => CO2 + Phosphatidylethanolamine (14-methyl-pentadecanoyl, iso-C16) | cytosol | 4.1.1.65 | OQE_RS01930 | -
G3PATI17: isoheptadecanoyl-glycerol-3-phosphate O-acyltransferase | Glycerol 3-phosphate + fa11coa, Iso-C17:0 CoA Isoheptadecanoyl-CoA => 1-isoheptadecanoyl-sn-glycerol 3-phosphate (15-methyl-hexadecanoyl, iso-C17) + CoA | cytosol | 2.3.1.15 | (OQE_RS01330 or WP_001272796.1) or (OQE_RS0120970 and OQE_RS08140) | -
ACOAAGPATI17: isoheptadecanoyl-1-acylglycerol-3-phosphate O-acyltransferase | 1-isoheptadecanoyl-sn-glycerol 3-phosphate (15-methyl-hexadecanoyl, iso-C17) + fa11coa, Iso-C17:0 CoA Isoheptadecanoyl-CoA => CoA + 1,2-diisoheptadecanoyl-sn-glycerol 3-phosphate (15-methyl-hexadecanoyl, iso-C17) | cytosol | 2.3.1.51 | WP_000965722.1 or OQE_RS17115 | -
DASYNI17: isoheptadecanoyl-phosphatidate cytidylyltransferase | CTP + H+ + 1,2-diisoheptadecanoyl-sn-glycerol 3-phosphate (15-methyl-hexadecanoyl, iso-C17) => CDP-1,2-diisoheptadecanoylglycerol (15-methyl-hexadecanoyl, iso-C17) + Diphosphate | cytosol | 2.7.7.41 | OQE_RS09615 or OQE_RS03375 or WP_000922446.1 | -
PGSAI17: isoheptadecanoyl-CDPdiacylglycerolsn-glycerol-3-phosphate 3-phosphatidyltransferase | CDP-1,2-diisoheptadecanoylglycerol (15-methyl-hexadecanoyl, iso-C17) + Glycerol 3-phosphate => CMP + H+ + Phosphatidylglycerophosphate (15-methyl-hexadecanoyl, iso-C17) | cytosol | 2.7.8.5 | WP_001160187.1 or OQE_RS11985 or OQE_RS09610 | -
PGPPI17: isoheptadecanoyl-Phosphatidylglycerophosphate phosphohydrolase | H2O + Phosphatidylglycerophosphate (15-methyl-hexadecanoyl, iso-C17) => Phosphatidylglycerol (15-methyl-hexadecanoyl, iso-C17) + phosphate | cytosol | 3.1.3.27 | (OQE_RS04900 or WP_000154044.1) or (WP_001256538.1 or OQE_RS0121985) | -
PSSAI17: isoheptadecanoyl-CDPdiacylglycerol-serine O-phosphatidyltransferase | CDP-1,2-diisoheptadecanoylglycerol (15-methyl-hexadecanoyl, iso-C17) + L-serine => CMP + H+ + Phosphatidylserine (15-methyl-hexadecanoyl, iso-C17) | cytosol | 2.7.8.8 | OQE_RS15165 | -
PSDI17: isoheptadecanoyl-phosphatidylserine decarboxylase | H+ + Phosphatidylserine (15-methyl-hexadecanoyl, iso-C17) => CO2 + Phosphatidylethanolamine (15-methyl-hexadecanoyl, iso-C17) | cytosol | 4.1.1.65 | OQE_RS01930 | -
G3PD1: Glycerol-3-Phosphate Dehydrogenase (NAD) | Glycerol 3-phosphate + NAD+ <=> Dihydroxyacetone phosphate + H+ + NADH | cytosol | 1.1.1.94 | OQE_RS19925 or OQE_RS19925 | -
ALKP: Alkaline Phosphatase | Dihydroxyacetone phosphate + H2O => glycerone + phosphate | cytosol | 3.1.3.1 | WP_000814403.1 or OQE_RS04740 | -
GPOAT: Acyl-CoA:glycerone-phosphate O-acyltransferase | Acyl coenzyme A + Dihydroxyacetone phosphate <=> 1-acylglycerone 3-phosphate(2-) + CoA + H+ | cytosol | - | WP_001122779.1 or OQE_RS01190 | -
G3PD2: glycerol-3-phosphate dehydrogenase (NADP) | Glycerol 3-phosphate + NADP+ => Dihydroxyacetone phosphate + H+ + NADPH | cytosol | 1.1.1.94 | OQE_RS19925 or OQE_RS19925 | -
G3PD5: glycerol-3-phosphate dehydrogenase (ubiquinone-8) | Glycerol 3-phosphate + Ubiquinone-8 => Dihydroxyacetone phosphate + Ubiquinol-8 | cytosol | 1.1.99.5 | (WP_000448136.1 or OQE_RS19050) or ((OQE_RS13510 or WP_000857257.1) and (OQE_RS13515 or WP_001209927.1)) | -
G3PD6: glycerol-3-phosphate dehydrogenase (menaquinone-8) | Glycerol 3-phosphate + Menaquinone 8 => Dihydroxyacetone phosphate + Menaquinol 8 | cytosol | 1.1.99.5 | (OQE_RS19050 or WP_000448136.1) or ((OQE_RS13515 or WP_001209927.1) and (WP_000857257.1 or OQE_RS13510)) | -
G3PD7: glycerol-3-phosphate dehydrogenase (demethylmenaquinone-8) | 2-Demethylmenaquinone 8 + Glycerol 3-phosphate => 2-Demethylmenaquinol 8 + Dihydroxyacetone phosphate | cytosol | 1.1.99.5 | (OQE_RS19050 or WP_000448136.1) or ((WP_001209927.1 or OQE_RS13515) and (OQE_RS13510 or WP_000857257.1)) | -
G3PD8i: glycerol 3 phosphate dehydrogenase FAD irreversible | FAD + Glycerol 3-phosphate => Dihydroxyacetone phosphate + FADH2 | cytosol | - | (OQE_RS13515 or WP_001209927.1) or (OQE_RS19050 or WP_000448136.1) or (OQE_RS13510 or WP_000857257.1) | -
PSSA140: Phosphatidylserine syntase (n-C14:0) | CDP-1,2-ditetradecanoylglycerol + L-serine => CMP + H+ + phosphatidylserine (ditetradecanoyl, n-C14:0) | cytosol | 2.7.8.8 | OQE_RS15165 | -
PSD140: Phosphatidylserine decarboxylase (n-C14:0) | H+ + phosphatidylserine (ditetradecanoyl, n-C14:0) => CO2 + phosphatidylethanolamine (ditetradecanoyl, n-C14:0) | cytosol | 4.1.1.65 | OQE_RS01930 | -
ALAAH: N-Acyl-L-amino-acid amidohydrolase | N-Acyl-L-amino acid + H2O <=> R total + H+ + L-2-Amino acid | cytosol | - | WP_001277801.1 | -
CHCOAL: 6-carboxyhexanoate-CoA ligase | ATP + CoA + Pimelate => AMP + Pimeloyl-CoA + Diphosphate | cytosol | 6.2.1.14 | - | -
DAGK120: diacylglycerol kinase (n-C12:0) | 1,2-Diacyl-sn-glycerol (didodecanoyl, n-C12:0) + ATP => ADP + H+ + 1,2-didodecanoyl-sn-glycerol 3-phosphate | cytosol | 2.7.1.107 | OQE_RS01335 or WP_000002907.1 | -
DAGK140: diacylglycerol kinase (n-C14:0) | 1,2-Diacyl-sn-glycerol (ditetradecanoyl, n-C14:0) + ATP => ADP + H+ + 1,2-ditetradecanoyl-sn-glycerol 3-phosphate | cytosol | 2.7.1.107 | WP_000002907.1 or OQE_RS01335 | -
DAGK141: diacylglycerol kinase (n-C14:1) | 1,2-Diacyl-sn-glycerol (ditetradec-7-enoyl, n-C14:1) + ATP => ADP + H+ + 1,2-ditetradec-7-enoyl-sn-glycerol 3-phosphate | cytosol | 2.7.1.107 | OQE_RS01335 or WP_000002907.1 | -
DAGK160: diacylglycerol kinase (n-C16:0) | 1,2-Diacyl-sn-glycerol (dihexadecanoyl, n-C16:0) + ATP => ADP + H+ + 1,2-dihexadecanoyl-sn-glycerol 3-phosphate | cytosol | 2.7.1.107 | WP_000002907.1 or OQE_RS01335 | -
DAGK161: diacylglycerol kinase (n-C16:1) | 1,2-Diacyl-sn-glycerol (dihexadec-9-enoyl, n-C16:1) + ATP => ADP + H+ + 1,2-dihexadec-9-enoyl-sn-glycerol 3-phosphate | cytosol | 2.7.1.107 | OQE_RS01335 or WP_000002907.1 | -
DAGK180: diacylglycerol kinase (n-C18:0) | 1,2-Diacyl-sn-glycerol (dioctadecanoyl, n-C18:0) + ATP => ADP + H+ + 1,2-dioctadecanoyl-sn-glycerol 3-phosphate | cytosol | 2.7.1.107 | WP_000002907.1 or OQE_RS01335 | -
DAGK181: diacylglycerol kinase (n-C18:1) | 1,2-Diacyl-sn-glycerol (dioctadec-11-enoyl, n-C18:1) + ATP => ADP + H+ + 1,2-dioctadec-11-enoyl-sn-glycerol 3-phosphate | cytosol | 2.7.1.107 | OQE_RS01335 or WP_000002907.1 | -
EPCTX: Ethanolamine-Phosphate Cytidylyltransferase | (2-Aminoethyl)phosphonate + CTP + H+ => CMP-2-aminoethylphosphonate + Diphosphate | cytosol | 2.7.7.14 | OQE_RS05905 | -
GPDDA1: Glycerophosphodiester Phosphodiesterase (Glycerophosphocholine) | sn-Glycero-3-phosphocholine + H2O => Choline + Glycerol 3-phosphate + H+ | cytosol | 3.1.4.2, 3.1.4.46 | (OQE_RS19145 or WP_000779105.1 or WP_000073623.1) or OQE_RS13500 | -
CHOLDH: Choline dehydrogenase (NADP) | Choline + NADP+ <=> betaine aldehyde + H+ + NADPH | cytosol | - | OQE_RS09900 or WP_001058802.1 or OQE_RS08840 or OQE_RS02430 or OQE_RS02805 or WP_000741518.1 or OQE_RS19830 | -
HMR_0634: Phosphatidylcholine:Sterol O-Acyltransferase | cholesterol + Phosphatidylcholine => lysophosphatidylcholine + cholesterol ester | cytosol | 2.3.1.43 | WP_000118825.1 or OQE_RS06700 | -
LPCHOL23AM: Lysolecithin 2,3-acylmutase | 2-Acyl-Sn-Glycero-3-Phosphocholine <=> lysophosphatidylcholine | cytosol | - | WP_000071134.1 or OQE_RS17850 | -
IAHDGK: anteisoheptadecanoyl-Diacylglycerol kinase | 1,2-Dianteisoheptadecanoyl-sn-glycerol + ATP => ADP + H+ + 1,2-dianteisoheptadecanoyl-sn-glycerol 3-phosphate (14-methyl-hexadecanoyl, anteiso-C17) | cytosol | 2.7.1.107 | WP_000002907.1 or OQE_RS01335 | -
IAPDGK: anteisopentadecanoyl-Diacylglycerol kinase | 1,2-Dianteisopentadecanoyl-sn-glycerol + ATP => ADP + H+ + 1,2-dianteisopentadecanoyl-sn-glycerol 3-phosphate (12-methyl-tetradecanoyl, anteiso-C15) | cytosol | 2.7.1.107 | WP_000002907.1 or OQE_RS01335 | -
IHDGK: isoheptadecanoyl-Diacylglycerol kinase | 1,2-Diisoheptadecanoyl-sn-glycerol + ATP => ADP + H+ + 1,2-diisoheptadecanoyl-sn-glycerol 3-phosphate (15-methyl-hexadecanoyl, iso-C17) | cytosol | 2.7.1.107 | OQE_RS01335 or WP_000002907.1 | -
IHXDGK: isohexadecanoyl-Diacylglycerol kinase | 1,2-Diisohexadecanoyl-sn-glycerol + ATP => ADP + H+ + 1,2-diisohexadecanoyl-sn-glycerol 3-phosphate (14-methyl-pentadecanoyl, iso-C16) | cytosol | 2.7.1.107 | OQE_RS01335 or WP_000002907.1 | -
IPDGK: isopentadecanoyl-Diacylglycerol kinase | 1,2-Diisopentadecanoyl-sn-glycerol + ATP => ADP + H+ + 1,2-diisopentadecanoyl-sn-glycerol 3-phosphate (13-methyl-tetradecanoyl, iso-C15) | cytosol | 2.7.1.107 | WP_000002907.1 or OQE_RS01335 | -
ITDGK: isotetradecanoyl-Diacylglycerol kinase | 1,2-Diisotetradecanoyl-sn-glycerol + ATP => ADP + H+ + 1,2-diisotetradecanoyl-sn-glycerol 3-phosphate (12-methyl-tridecanoyl, iso-C14) | cytosol | 2.7.1.107 | OQE_RS01335 or WP_000002907.1 | -
LPLIPAL1E120: Lysophospholipase L1 (2-acylglycerophosphoethanolamine, n-C12:0) | 1-Acyl-sn-glycero-3-phosphoethanolamine (n-C12:0) + H2O => laurate + sn-Glycero-3-phosphoethanolamine + H+ | cytosol | 3.1.1.5 | OQE_RS00305 or WP_000487654.1 | -
GPDDA2: Glycerophosphodiester phosphodiesterase (Glycerophosphoethanolamine) | sn-Glycero-3-phosphoethanolamine + H2O => Ethanolamine + Glycerol 3-phosphate + H+ | cytosol | 3.1.4.46 | (WP_000779105.1 or OQE_RS19145 or WP_000073623.1) or OQE_RS13500 | -
LPLIPAL1E140: Lysophospholipase L1 (2-acylglycerophosphoethanolamine, n-C14:0) | 1-Acyl-sn-glycero-3-phosphoethanolamine (n-C14:0) + H2O => sn-Glycero-3-phosphoethanolamine + H+ + tetradecanoate (n-C14:0) | cytosol | 3.1.1.5 | OQE_RS00305 or WP_000487654.1 | -
LPLIPAL1E141: Lysophospholipase L1 (2-acylglycerophosphoethanolamine, n-C14:1) | 1-Acyl-sn-glycero-3-phosphoethanolamine (n-C14:1) + H2O => sn-Glycero-3-phosphoethanolamine + H+ + tetradecenoate (n-C14:1) | cytosol | 3.1.1.5 | WP_000487654.1 or OQE_RS00305 | -
LPLIPAL1E160: Lysophospholipase L1 (2-acylglycerophosphoethanolamine, n-C16:0) | 1-Acyl-sn-glycero-3-phosphoethanolamine (n-C16:0) + H2O => sn-Glycero-3-phosphoethanolamine + H+ + Hexadecanoate (n-C16:0) | cytosol | 3.1.1.5 | OQE_RS00305 or WP_000487654.1 | -
LPLIPAL1E161: Lysophospholipase L1 (2-acylglycerophosphoethanolamine, n-C16:1) | 1-Acyl-sn-glycero-3-phosphoethanolamine (n-C16:1) + H2O => sn-Glycero-3-phosphoethanolamine + H+ + Hexadecenoate (n-C16:1) | cytosol | 3.1.1.5 | OQE_RS00305 or WP_000487654.1 | -
LPLIPAL1E180: Lysophospholipase L1 (2-acylglycerophosphoethanolamine, n-C18:0) | 1-Acyl-sn-glycero-3-phosphoethanolamine (n-C18:0) + H2O => sn-Glycero-3-phosphoethanolamine + H+ + octadecanoate (n-C18:0) | cytosol | 3.1.1.5 | WP_000487654.1 or OQE_RS00305 | -
LPLIPAL1E181: Lysophospholipase L1 (2-acylglycerophosphoethanolamine, n-C18:1) | 1-Acyl-sn-glycero-3-phosphoethanolamine (n-C18:1) + H2O => sn-Glycero-3-phosphoethanolamine + H+ + octadecenoate (n-C18:1) | cytosol | 3.1.1.5 | OQE_RS00305 or WP_000487654.1 | -
LPLIPAL1G120: Lysophospholipase L1 (2-acylglycerophosphoglycerol, n-C12:0) | 1-Acyl-sn-glycero-3-phosphoglycerol (n-C12:0) + H2O => laurate + Glycerophosphoglycerol + H+ | cytosol | 3.1.1.5 | WP_000487654.1 or OQE_RS00305 | -
GPDDA4: Glycerophosphodiester phosphodiesterase (Glycerophosphoglycerol) | Glycerophosphoglycerol + H2O => Glycerol 3-phosphate + Glycerol + H+ | cytosol | 3.1.4.46 | (WP_000073623.1 or OQE_RS19145 or WP_000779105.1) or OQE_RS13500 | -
LPLIPAL1G140: Lysophospholipase L1 (2-acylglycerophosphoglycerol, n-C14:0) | 1-Acyl-sn-glycero-3-phosphoglycerol (n-C14:0) + H2O => Glycerophosphoglycerol + H+ + tetradecanoate (n-C14:0) | cytosol | 3.1.1.5 | WP_000487654.1 or OQE_RS00305 | -
LPLIPAL1G141: Lysophospholipase L1 (2-acylglycerophosphoglycerol, n-C14:1) | 1-Acyl-sn-glycero-3-phosphoglycerol (n-C14:1) + H2O => Glycerophosphoglycerol + H+ + tetradecenoate (n-C14:1) | cytosol | 3.1.1.5 | WP_000487654.1 or OQE_RS00305 | -
LPLIPAL1G160: Lysophospholipase L1 (2-acylglycerophosphoglycerol, n-C16:0) | 1-Acyl-sn-glycero-3-phosphoglycerol (n-C16:0) + H2O => Glycerophosphoglycerol + H+ + Hexadecanoate (n-C16:0) | cytosol | 3.1.1.5 | OQE_RS00305 or WP_000487654.1 | -
LPLIPAL1G161: Lysophospholipase L1 (2-acylglycerophosphoglycerol, n-C16:1) | 1-Acyl-sn-glycero-3-phosphoglycerol (n-C16:1) + H2O => Glycerophosphoglycerol + H+ + Hexadecenoate (n-C16:1) | cytosol | 3.1.1.5 | WP_000487654.1 or OQE_RS00305 | -
LPLIPAL1G180: Lysophospholipase L1 (2-acylglycerophosphoglycerol, n-C18:0) | 1-Acyl-sn-glycero-3-phosphoglycerol (n-C18:0) + H2O => Glycerophosphoglycerol + H+ + octadecanoate (n-C18:0) | cytosol | 3.1.1.5 | WP_000487654.1 or OQE_RS00305 | -
LPLIPAL1G181: Lysophospholipase L1 (2-acylglycerophosphoglycerol, n-C18:1) | 1-Acyl-sn-glycero-3-phosphoglycerol (n-C18:1) + H2O => Glycerophosphoglycerol + H+ + octadecenoate (n-C18:1) | cytosol | 3.1.1.5 | WP_000487654.1 or OQE_RS00305 | -
LPLIPAL2A120: Lysophospholipase L2 (2-acylglycerophosphotidate, n-C12:0) | 2-dodecanoyl-sn-glycerol 3-phosphate + H2O => laurate + Glycerol 3-phosphate + 2 H+ | cytosol | 3.1.1.5 | WP_000487654.1 or OQE_RS00305 | -
LPLIPAL2A140: Lysophospholipase L2 (2-acylglycerophosphotidate, n-C14:0) | 2-tetradecanoyl-sn-glycerol 3-phosphate + H2O => Glycerol 3-phosphate + 2 H+ + tetradecanoate (n-C14:0) | cytosol | 3.1.1.5 | WP_000487654.1 or OQE_RS00305 | -
LPLIPAL2A141: Lysophospholipase L2 (2-acylglycerophosphotidate, n-C14:1) | 2-tetradec-7-enoyl-sn-glycerol 3-phosphate + H2O => Glycerol 3-phosphate + 2 H+ + tetradecenoate (n-C14:1) | cytosol | 3.1.1.5 | WP_000487654.1 or OQE_RS00305 | -
LPLIPAL2A160: Lysophospholipase L2 (2-acylglycerophosphotidate, n-C16:0) | 2-hexadecanoyl-sn-glycerol 3-phosphate + H2O => Glycerol 3-phosphate + 2 H+ + Hexadecanoate (n-C16:0) | cytosol | 3.1.1.5 | OQE_RS00305 or WP_000487654.1 | -
LPLIPAL2A161: Lysophospholipase L2 (2-acylglycerophosphotidate, n-C16:1) | 2-hexadec-9-enoyl-sn-glycerol 3-phosphate + H2O => Glycerol 3-phosphate + 2 H+ + Hexadecenoate (n-C16:1) | cytosol | 3.1.1.5 | WP_000487654.1 or OQE_RS00305 | -
LPLIPAL2A180: Lysophospholipase L2 (2-acylglycerophosphotidate, n-C18:0) | 2-octadecanoyl-sn-glycerol 3-phosphate + H2O => Glycerol 3-phosphate + 2 H+ + octadecanoate (n-C18:0) | cytosol | 3.1.1.5 | WP_000487654.1 or OQE_RS00305 | -
LPLIPAL2A181: Lysophospholipase L2 (2-acylglycerophosphotidate, n-C18:1) | 2-octadec-11-enoyl-sn-glycerol 3-phosphate + H2O => Glycerol 3-phosphate + 2 H+ + octadecenoate (n-C18:1) | cytosol | 3.1.1.5 | OQE_RS00305 or WP_000487654.1 | -
LPLIPAL2E120: Lysophospholipase L2 (2-acylglycerophosphoethanolamine, n-C12:0) | 2-Acyl-sn-glycero-3-phosphoethanolamine (n-C12:0) + H2O => laurate + sn-Glycero-3-phosphoethanolamine + H+ | cytosol | 3.1.1.5 | OQE_RS00305 or WP_000487654.1 | -
LPLIPAL2E140: Lysophospholipase L2 (2-acylglycerophosphoethanolamine, n-C14:0) | 2-Acyl-sn-glycero-3-phosphoethanolamine (n-C14:0) + H2O => sn-Glycero-3-phosphoethanolamine + H+ + tetradecanoate (n-C14:0) | cytosol | 3.1.1.5 | OQE_RS00305 or WP_000487654.1 | -
LPLIPAL2E141: Lysophospholipase L2 (2-acylglycerophosphoethanolamine, n-C14:1) | 2-Acyl-sn-glycero-3-phosphoethanolamine (n-C14:1) + H2O => sn-Glycero-3-phosphoethanolamine + H+ + tetradecenoate (n-C14:1) | cytosol | 3.1.1.5 | OQE_RS00305 or WP_000487654.1 | -
LPLIPAL2E160: Lysophospholipase L2 (2-acylglycerophosphoethanolamine, n-C16:0) | 2-Acyl-sn-glycero-3-phosphoethanolamine (n-C16:0) + H2O => sn-Glycero-3-phosphoethanolamine + H+ + Hexadecanoate (n-C16:0) | cytosol | 3.1.1.5 | OQE_RS00305 or WP_000487654.1 | -
LPLIPAL2E161: Lysophospholipase L2 (2-acylglycerophosphoethanolamine, n-C16:1) | 2-Acyl-sn-glycero-3-phosphoethanolamine (n-C16:1) + H2O => sn-Glycero-3-phosphoethanolamine + H+ + Hexadecenoate (n-C16:1) | cytosol | 3.1.1.5 | OQE_RS00305 or WP_000487654.1 | -
LPLIPAL2E180: Lysophospholipase L2 (2-acylglycerophosphoethanolamine, n-C18:0) | 2-Acyl-sn-glycero-3-phosphoethanolamine (n-C18:0) + H2O => sn-Glycero-3-phosphoethanolamine + H+ + octadecanoate (n-C18:0) | cytosol | 3.1.1.5 | OQE_RS00305 or WP_000487654.1 | -
LPLIPAL2E181: Lysophospholipase L2 (2-acylglycerophosphoethanolamine, n-C18:1) | 2-Acyl-sn-glycero-3-phosphoethanolamine (n-C18:1) + H2O => sn-Glycero-3-phosphoethanolamine + H+ + octadecenoate (n-C18:1) | cytosol | 3.1.1.5 | WP_000487654.1 or OQE_RS00305 | -
LPLIPAL2G120: Lysophospholipase L2 (2-acylglycerophosphoglycerol, n-C12:0) | 2-Acyl-sn-glycero-3-phosphoglycerol (n-C12:0) + H2O => laurate + Glycerophosphoglycerol + H+ | cytosol | 3.1.1.5 | WP_000487654.1 or OQE_RS00305 | -
LPLIPAL2G140: Lysophospholipase L2 (2-acylglycerophosphoglycerol, n-C14:0) | 2-Acyl-sn-glycero-3-phosphoglycerol (n-C14:0) + H2O => Glycerophosphoglycerol + H+ + tetradecanoate (n-C14:0) | cytosol | 3.1.1.5 | WP_000487654.1 or OQE_RS00305 | -
LPLIPAL2G141: Lysophospholipase L2 (2-acylglycerophosphoglycerol, n-C14:1) | 2-Acyl-sn-glycero-3-phosphoglycerol (n-C14:1) + H2O => Glycerophosphoglycerol + H+ + tetradecenoate (n-C14:1) | cytosol | 3.1.1.5 | WP_000487654.1 or OQE_RS00305 | -
LPLIPAL2G160: Lysophospholipase L2 (2-acylglycerophosphoglycerol, n-C16:0) | 2-Acyl-sn-glycero-3-phosphoglycerol (n-C16:0) + H2O => Glycerophosphoglycerol + H+ + Hexadecanoate (n-C16:0) | cytosol | 3.1.1.5 | WP_000487654.1 or OQE_RS00305 | -
LPLIPAL2G161: Lysophospholipase L2 (2-acylglycerophosphoglycerol, n-C16:1) | 2-Acyl-sn-glycero-3-phosphoglycerol (n-C16:1) + H2O => Glycerophosphoglycerol + H+ + Hexadecenoate (n-C16:1) | cytosol | 3.1.1.5 | OQE_RS00305 or WP_000487654.1 | -
LPLIPAL2G180: Lysophospholipase L2 (2-acylglycerophosphoglycerol, n-C18:0) | 2-Acyl-sn-glycero-3-phosphoglycerol (n-C18:0) + H2O => Glycerophosphoglycerol + H+ + octadecanoate (n-C18:0) | cytosol | 3.1.1.5 | WP_000487654.1 or OQE_RS00305 | -
LPLIPAL2G181: Lysophospholipase L2 (2-acylglycerophosphoglycerol, n-C18:1) | 2-Acyl-sn-glycero-3-phosphoglycerol (n-C18:1) + H2O => Glycerophosphoglycerol + H+ + octadecenoate (n-C18:1) | cytosol | 3.1.1.5 | WP_000487654.1 or OQE_RS00305 | -
PETHCT: Phosphoethanolamine Cytidyltransferase | CTP + O-phosphonatoethanaminium(1-) + H+ => CDP-ethanolamine(1-) + Diphosphate | cytosol | 2.7.7.14 | OQE_RS05905 | -
AGLPET: Alkyl Acylglycerol Phosphoethanolamine Transferase | 1-alkyl 2-acylglycerol + CDP-ethanolamine(1-) + H+ => 1-alkyl 2-acylglycerol 3-phosphoethanolamine + CMP + H2O | cytosol | - | OQE_RS03785 or WP_000964131.1 | -
r0480: S-Adenosyl-L-Methionine:Ethanolamine-Phosphate N-Methyltransferase | S-Adenosyl-L-methionine + O-phosphonatoethanaminium(1-) <=> N-methylethanolaminium phosphate(1-) + S-Adenosyl-L-homocysteine + H+ | cytosol | 2.1.1.103 | WP_000138997.1 | -
MEAPCT: CTP:N-methylethanolamine-phosphate cytidylyltransferase | N-methylethanolaminium phosphate(1-) + CTP + H+ <=> CDP-N-methylethanolamine + Diphosphate | cytosol | - | OQE_RS15850 or WP_000246138.1 | -